One subsystem of 863372.38 (emmamglass/ProbioticsAndWomensHealth), a genome-scale metabolic model of Herbaspirillum huttiense: 4 reactions and 7 genes.
The model file names no subsystems; reactions are grouped by the subsystem or pathway that their identifiers have in BiGG, VMH, KEGG or MetaCyc, so a group may be only a fragment of its pathway.
The model names genes by KEGG entries, such as con:TQ29_09110. These are probably homologs, not this organism's own genes.

reaction | equation | compartment | EC | gene rule | PMID
D-Glutamine amidohydrolase | D-Glutamine + H2O → NH3 + D-Glutamate | cytosol | 3.5.1.2, 3.5.1.35, 3.5.1.38 | con:TQ29_09110 or hht:F506_08165 or hhf:E2K99_07295 | -
UDP-N-acetylmuramoyl-L-alanine:D-glutamate ligase(ADP-forming) | UDP-N-acetylmuramoyl-L-alanine + ATP + D-Glutamate → UDP-N-acetylmuramoyl-L-alanyl-D-glutamate + ADP + Phosphate + H+ | cytosol | 6.3.2.9 | hhf:E2K99_01770 | -
Glutamate Racemase | L-Glutamate ⇌ D-Glutamate | cytosol | 5.1.1.3 | hhf:E2K99_07800 | -
UDP-N-acetylmuramate:L-alanine ligase (ADP-forming) | UDP-MurNAc + ATP + L-Alanine → UDP-N-acetylmuramoyl-L-alanine + ADP + Phosphate + H+ | cytosol | 6.3.2.8 | hhf:E2K99_01785 or sti:Sthe_1991 | -

Subsystem: D-Glutamine and D-glutamate metabolism